One subsystem of Path2Models BMID000000142424, a genome-scale metabolic model of Nitrososphaera gargensis (strain Ga9.2): 37 reactions and 38 genes.
The model assigns no subsystems; reactions are grouped by the KEGG pathway of their KEGG reaction, so a group may be only a fragment of its pathway. Arrows are two-way because the pipeline did not curate directions.

reaction | equation | compartment | EC | gene rule | PMID
ATP:UMP phosphotransferase | UDP + ADP <=> ATP + UMP(2-) | intracellular | 2.7.4.14, 2.7.4.22, 2.7.4.25, 2.7.4.4 | pyrH [Ngar_c26320] or NGAR_RS00980 [Ngar_c02050] | -
orotidine-5'-phosphate carboxy-lyase (UMP-forming) | H(+) + orotidine 5'-phosphate(3-) <=> CO(2) + UMP(2-) | intracellular | 4.1.1.23 | pyrF [Ngar_c34340] | -
Uridine triphosphate pyrophosphohydrolase | H(+) + diphosphate(3-) + UMP(2-) <=> UTP (3-) + H2O | intracellular | 3.1.3.31, 3.1.4.1, 3.6.1.19, 3.6.1.23, 3.6.1.8, 3.6.1.9 | rdgB [Ngar_c01480] | -
UTP:RNA uridylyltransferase | diphosphate(3-) + A 3'-phosphopolynucleotide <=> UTP (3-) + A 3'-phosphopolynucleotide | intracellular | 2.7.7.48, 2.7.7.52, 2.7.7.6 | NGAR_RS00735 [Ngar_c01540] or NGAR_RS00740 [Ngar_c01550] or NGAR_RS00745 [Ngar_c01560] or NGAR_RS01965 [Ngar_c04280] or NGAR_RS05105 [Ngar_c11190] or NGAR_RS08625 [Ngar_c18420] or spt4 [Ngar_c18430] or NGAR_RS11195 [Ngar_c23900] or NGAR_RS11840 [Ngar_c25200] or NGAR_RS11880 [Ngar_c25280] or NGAR_RS11875 [Ngar_c25270] | -
CTP:RNA cytidylyltransferase (DNA-directed) | A 3'-phosphopolynucleotide + CTP(3-) <=> diphosphate(3-) + A 3'-phosphopolynucleotide | intracellular | 2.7.7.48, 2.7.7.6 | NGAR_RS00735 [Ngar_c01540] or NGAR_RS00740 [Ngar_c01550] or NGAR_RS00745 [Ngar_c01560] or NGAR_RS01965 [Ngar_c04280] or NGAR_RS05105 [Ngar_c11190] or NGAR_RS08625 [Ngar_c18420] or spt4 [Ngar_c18430] or NGAR_RS11195 [Ngar_c23900] or NGAR_RS11840 [Ngar_c25200] or NGAR_RS11880 [Ngar_c25280] or NGAR_RS11875 [Ngar_c25270] | -
Orotidine-5'-phosphate:diphosphate phospho-alpha-D-ribosyl-transferase | orotate + 5-phosphoribosyl diphosphate <=> diphosphate(3-) + orotidine 5'-phosphate(3-) | intracellular | 2.4.2.10 | pyrE [Ngar_c34630] | -
Deoxycytidine triphosphate:DNA deoxynucleotidyltransferase (DNA-directed) | diphosphate(3-) + DNA <=> dCTP(3-) + DNA | intracellular | 2.7.7.7 | NGAR_RS00010 [Ngar_c00020] or NGAR_RS07550 [Ngar_c16170] or NGAR_RS13050 [Ngar_c27820] or NGAR_RS16895 [Ngar_c35970] | -
2'-Deoxyuridine 5'-triphosphate:oxydized-thioredoxin 2'-oxidoreductase | thioredoxin + CTP(3-) <=> thioredoxin disulfide + H2O + dCTP(3-) | intracellular | 1.17.4.2 | nrdD [Ngar_c00240] | -
ATP:dCDP phosphotransferase | H(+) + ATP + dCDP <=> dCTP(3-) + ADP | intracellular | 2.7.4.6 | ndk [Ngar_c28280] | -
2'-Deoxyuridine 5'-diphosphate:oxidized-thioredoxin 2'-oxidoreductase | thioredoxin + UDP <=> thioredoxin disulfide + H2O + dUDP | intracellular | 1.17.4.1 | NGAR_RS00110 [Ngar_c00250] | -
ATP:dUDP phosphotransferase | H(+) + ATP + dUDP <=> dUTP(3-) + ADP | intracellular | 2.7.4.6 | ndk [Ngar_c28280] | -
2'-Deoxyuridine 5'-triphosphate:oxydized-thioredoxin 2'-oxidoreductase | thioredoxin disulfide + H2O + dUTP(3-) <=> UTP (3-) + thioredoxin | intracellular | 1.17.4.2 | nrdD [Ngar_c00240] | -
NADPH:oxidized-thioredoxin oxidoreductase | H(+) + thioredoxin disulfide + NADPH <=> thioredoxin + NADP(+) | intracellular | 1.6.4.5, 1.8.1.9 | trxB [Ngar_c21730] | -
2'-Deoxycytidine diphosphate:oxidized-thioredoxin 2'-oxidoreductase | thioredoxin + CDP <=> thioredoxin disulfide + H2O + dCDP | intracellular | 1.17.4.1 | NGAR_RS00110 [Ngar_c00250] | -
ATP:dCMP phosphotransferase | dCDP + ADP <=> dCMP(2-) + ATP | intracellular | 2.7.4.14, 2.7.4.25, 2.7.4.- | NGAR_RS00980 [Ngar_c02050] | -
dCMP aminohydrolase | H(+) + H2O + dCMP(2-) <=> NH4(+) + dUMP | intracellular | 3.5.4.12, 3.5.4.14 | NGAR_RS16470 [Ngar_c35110] | -
ATP:dUMP phosphotransferase | dUDP + ADP <=> dUMP + ATP | intracellular | 2.7.4.14, 2.7.4.22, 2.7.4.25, 2.7.4.4, 2.7.4.9, 2.7.4.- | tmk [Ngar_c26340] | -
dUTP nucleotidohydrolase | H2O + dUTP(3-) <=> H(+) + diphosphate(3-) + dUMP | intracellular | 3.6.1.19, 3.6.1.23 | rdgB [Ngar_c01480] | -
deoxythymidine triphosphate:DNA deoxynucleotidyltransferase (DNA-directed) | diphosphate(3-) + DNA <=> dTTP(3-) + DNA | intracellular | 2.7.7.7 | NGAR_RS00010 [Ngar_c00020] or NGAR_RS07550 [Ngar_c16170] or NGAR_RS13050 [Ngar_c27820] or NGAR_RS16895 [Ngar_c35970] | -
ATP:dTDP phosphotransferase | H(+) + dTDP + ATP <=> dTTP(3-) + ADP | intracellular | 2.7.4.6 | ndk [Ngar_c28280] | -
UTP:ammonia ligase (ADP-forming) | 2 H(+) + CTP(3-) + ADP + phosphate <=> UTP (3-) + NH4(+) + ATP | intracellular | 6.3.4.2 | NGAR_RS07720 [Ngar_c16570] | -
ATP:UDP phosphotransferase | H(+) + UDP + ATP <=> UTP (3-) + ADP | intracellular | 2.7.4.6 | ndk [Ngar_c28280] | -
UTP:L-glutamine amido-ligase (ADP-forming) | 2 H(+) + CTP(3-) + ADP + L-glutamate + phosphate <=> UTP (3-) + H2O + ATP + L-glutamine zwitterion | intracellular | 6.3.4.2 | NGAR_RS07720 [Ngar_c16570] | -
hydrogen-carbonate:L-glutamine amido-ligase (ADP-forming, carbamate-phosphorylating) | H2O + 2 ATP + L-glutamine zwitterion + bicarbonate <=> 2 H(+) + carbamoyl phosphate(2-) + 2 ADP + L-glutamate + phosphate | intracellular | 6.3.5.5 | NGAR_RS06900 [Ngar_c14900] or NGAR_RS06935 [Ngar_c14960] or carA [Ngar_c22470] or carB [Ngar_c22480] or NGAR_RS10880 [Ngar_c23250] | -
carbamoyl-phosphate:L-aspartate carbamoyltransferase | H(+) + N-carbamoyl-L-aspartate(2-) + phosphate <=> carbamoyl phosphate(2-) + L-aspartate(1-) | intracellular | 2.1.3.2 | pyrI [Ngar_c32010] or pyrB [Ngar_c33680] | -
dCDP nucleotidohydrolase | H2O + dCDP <=> H(+) + dCMP(2-) + phosphate | intracellular | 3.6.1.12, 3.6.1.15, 3.6.1.19, 3.6.1.6, 3.6.1.9 | NGAR_RS00980 [Ngar_c02050] | -
(S)-dihydroorotate:fumarate oxidoreductase | orotate + succinate(2-) <=> (S)-dihydroorotate + fumarate(2-) | intracellular | 1.3.98.1 | NGAR_RS13940 [Ngar_c29720] | -
(S)-dihydroorotate:quinone oxidoreductase | orotate + a quinol <=> a quinone + (S)-dihydroorotate | intracellular | 1.3.5.2 | NGAR_RS13940 [Ngar_c29720] | -
(S)-dihydroorotate:NAD+ oxidoreductase | H(+) + NADH(2-) + orotate <=> (S)-dihydroorotate + NAD(+) | intracellular | 1.3.1.14, 1.3.3.2, 1.3.99.11 | NGAR_RS13940 [Ngar_c29720] | -
Uridine ribohydrolase | H2O + uridine <=> uracil + beta-D-ribose | intracellular | 3.2.2.3 | NGAR_RS12180 [Ngar_c25920] | -
5,6-Dihydrouracil amidohydrolase | H2O + 5,6-dihydrouracil <=> H(+) + N-carbamoyl-beta-alaninate | intracellular | 3.5.2.2 | NGAR_RS06325 [Ngar_c13720] | -
ATP:CDP phosphotransferase | H(+) + CDP + ATP <=> CTP(3-) + ADP | intracellular | 2.7.4.3, 2.7.4.6 | ndk [Ngar_c28280] | -
ATP:CMP phosphotransferase | CDP + ADP <=> ATP + CMP | intracellular | 2.7.4.14, 2.7.4.25, 2.7.4.3 | NGAR_RS00980 [Ngar_c02050] | -
ATP:dTMP phosphotransferase | dTDP + ADP <=> dTMP + ATP | intracellular | 2.7.4.12, 2.7.4.9 | tmk [Ngar_c26340] | -
5,6-Dihydrothymine amidohydrolase | H2O + 5,6-dihydrothymine <=> H(+) + 3-ureido-isobutyrate | intracellular | 3.5.2.2 | NGAR_RS06325 [Ngar_c13720] | -
(Z)-3-ureidoacrylate-peracid amidohydrolase | H2O + (Z)-3-ureidoacrylate peracid <=> H(+) + (Z)-3-aminoperacrylic acid + carbamate | intracellular | 3.5.1.-, 3.5.1.110 | NGAR_RS05390 [Ngar_c11800] | -
Ureidoacrylate amidohydrolase | H2O + (Z)-3-ureidoacrylate <=> H(+) + (Z)-3-aminoacrylate + carbamate | intracellular | 3.5.1.110 | NGAR_RS05390 [Ngar_c11800] | -

Subsystem: Pyrimidine metabolism